One subsystem of AGORA2 Bacteroides vulgatus ERR2221256, a genome-scale metabolic model of Bacteroides vulgatus ERR2221256, version 2.01: 4 reactions and 2 genes.

- 1D-myo-inositol 1-phosphate(2-) ⇌ D-Glucose 6-phosphate in the cytosol. Myo-inositol-1-phosphate isomerase (EC 5.5.1.4), encoded by ERR2221256.contigs.RAST.CDS.4089. MetaNetX MNXR69445.
- Water + 1D-myo-inositol 1-phosphate(2-) → myo-inositol + hydrogenphosphate in the cytosol. Myo-Inositol 1-Phosphatase (EC 3.1.3.25), encoded by ERR2221256.contigs.RAST.CDS.988. Rhea 27673; KEGG R01185; MetaNetX MNXR101570.
- Water + 1D-myo-inositol 3-phosphate(2-) → myo-inositol + hydrogenphosphate in the cytosol. Myo-Inositol 3-Phosphatase (EC 3.1.3.25), encoded by ERR2221256.contigs.RAST.CDS.988. Rhea 30742; KEGG R01187; MetaNetX MNXR101574.
- Water + 1D-myo-inositol 4-phosphate(2-) → myo-inositol + hydrogenphosphate in the cytosol. Myo-Inositol 4-Phosphatase (EC 3.1.3.25), encoded by ERR2221256.contigs.RAST.CDS.988. Rhea 30738; KEGG R01186; MetaNetX MNXR101579.

Genes: ERR2221256.contigs.RAST.CDS.4089, ERR2221256.contigs.RAST.CDS.988

Subsystem: Inositol phosphate metabolism